AGORA2 Bacillus thuringiensis serovar chinensis CT 43: Glycolysis/gluconeogenesis
Organism: Bacillus thuringiensis serovar chinensis CT 43
32 reactions and 38 genes.

1. 6-phospho-beta-glucosidase, EC 3.2.1.86
   H2O + Salicin 6-phosphate => 2-(Hydroxymethyl)phenol + D-Glucose 6-phosphate  (cytosol)
   Genes: CT43_RS26410

2. alpha-D-Glucose 6-phosphate ketol-isomerase, EC 5.3.1.9
   D-Glucose 6-phosphate <=> beta-D-glucose 6-phosphate  (cytosol)
   Genes: CT43_RS24755

3. beta-D-Glucose 6-phosphate ketol-isomerase, EC 5.3.1.9
   beta-D-glucose 6-phosphate <=> D-Fructose 6-phosphate  (cytosol)
   Genes: CT43_RS24755

4. Phosphofructokinase, EC 2.7.1.11
   ATP + D-Fructose 6-phosphate => ADP + D-Fructose 1,6-bisphosphate + H+  (cytosol)
   Genes: 541229.3.4758_22.peg

5. Fructose-Bisphosphate Aldolase, EC 4.1.2.13
   D-Fructose 1,6-bisphosphate <=> Dihydroxyacetone phosphate + Glyceraldehyde 3-phosphate  (cytosol)
   Genes: 541229.3.5543_5.peg

6. Triose-Phosphate Isomerase, EC 5.3.1.1
   Dihydroxyacetone phosphate <=> Glyceraldehyde 3-phosphate  (cytosol)
   Genes: 541229.3.5322_45.peg

7. glyceraldehyde-3-phosphate dehydrogenase (NADP+) irreversible
   Glyceraldehyde 3-phosphate + H2O + NADP+ => 3-Phospho-D-glycerate + 2 H+ + NADPH  (cytosol)
   Genes: CT43_RS04580

8. Phosphoglycerate Kinase, EC 2.7.2.3
   3-Phospho-D-glycerate + ATP <=> 3-Phospho-D-glyceroyl phosphate + ADP  (cytosol)
   Genes: 541229.3.5323_30.peg

9. Glyceraldehyde-3-Phosphate Dehydrogenase, EC 1.2.1.12, 1.2.1.59
   Glyceraldehyde 3-phosphate + NAD+ + phosphate <=> 3-Phospho-D-glyceroyl phosphate + H+ + NADH  (cytosol)
   Genes: 541229.3.5324_11.peg

10. D-Glyceraldehyde-3-phosphate:NADP+ oxidoreductase(phosphorylating), EC 1.2.1.13, 1.2.1.59
   Glyceraldehyde 3-phosphate + NADP+ + phosphate <=> 3-Phospho-D-glyceroyl phosphate + H+ + NADPH  (cytosol)
   Genes: 541229.3.4741_15.peg or 541229.3.843_12.peg

11. Phosphoglycerate Mutase, EC 5.4.2.1, 5.4.2.11, 5.4.2.12
   D-Glycerate 2-phosphate <=> 3-Phospho-D-glycerate  (cytosol)
   Genes: 541229.3.2465_33.peg or 541229.3.5321_34.peg

12. Fructose-Bisphosphatase, EC 3.1.3.11
   D-Fructose 1,6-bisphosphate + H2O => D-Fructose 6-phosphate + phosphate  (cytosol)
   Genes: 541229.3.5175_10.peg or 541229.3.5541_10.peg

13. Glucose-6-Phosphate Isomerase, EC 5.3.1.9
   D-Glucose 6-phosphate <=> D-Fructose 6-phosphate  (cytosol)
   Genes: 541229.3.5053_27.peg

14. Salicin 6 phosphate glucohydrolase, EC 3.2.1.86
   H2O + Salicin 6-phosphate => 2-(Hydroxymethyl)phenol + beta-D-glucose 6-phosphate  (cytosol)
   Genes: CT43_RS26410

15. Arbutin 6-phosphate glucohydrolase, EC 3.2.1.86
   Arbutin 6-phosphate + H2O => D-Glucose 6-phosphate + Hydroquinone  (cytosol)
   Genes: CT43_RS26410

16. Arbutin 6-phosphate glucohydrolase, EC 3.2.1.86
   Arbutin 6-phosphate + H2O => beta-D-glucose 6-phosphate + Hydroquinone  (cytosol)
   Genes: CT43_RS26410

17. alcohol dehydrogenase (ethanol), EC 1.1.1.1, 1.1.1.71
   Ethanol + NAD+ <=> Acetaldehyde + H+ + NADH  (cytosol)
   Genes: CT43_RS11230 or CT43_RS13460 or CT43_RS22090

18. Aldehyde Dehydrogenase (Acetaldehyde, NAD), EC 1.2.1.3, 1.2.1.5
   Acetaldehyde + H2O + NAD+ => Acetate + 2 H+ + NADH  (cytosol)
   Genes: CT43_RS17700 or CT43_RS06480

19. Acetyl Coenzyme A Synthetase, EC 6.2.1.1
   Acetate + ATP + CoA => Acetyl-CoA + AMP + Diphosphate  (cytosol)
   Genes: CT43_RS23565

20. pyruvate dehydrogenase (dihydrolipoamide) reversible, EC 2.3.1.12
   S-Acetyldihydrolipoamide + CoA <=> Acetyl-CoA + dihydrolipoamide  (cytosol)
   Genes: CT43_RS20065 or CT43_RS14090

21. pyruvate dehydrogenase (dihydrolipoamide dehydrogenase), EC 1.8.1.4
   dihydrolipoamide + NAD+ => H+ + lipoamide + NADH  (cytosol)
   Genes: CT43_RS21060 or CT43_RS20060 or CT43_RS14085

22. Thiamin diphosphate carboxylase
   Acetaldehyde + Thiamine diphosphate <=> Hydroxy ethyl Thiamin diphosphate  (cytosol)
   Genes: CT43_RS12250

23. aldehyde dehydrogenase D glyceraldehyde NAD
   D-Glyceraldehyde + H2O + NAD+ => D-glycerate + 2 H+ + NADH  (cytosol)
   Genes: CT43_RS17700 or CT43_RS06480

24. 6-phospho-beta-glucosidase, EC 3.2.1.86
   6-Phospho-beta-D-glucosyl-(1,4)-D-glucose + H2O => D-Glucose 6-phosphate + D-glucose  (cytosol)
   Genes: CT43_RS26410

25. Hexokinase (D-Glucose:ATP), EC 2.7.1.1, 2.7.1.2
   ATP + D-glucose => ADP + D-Glucose 6-phosphate + H+  (cytosol)
   Genes: CT43_RS21565

26. Enolase, EC 4.2.1.11
   D-Glycerate 2-phosphate <=> H2O + Phosphoenolpyruvate  (cytosol)
   Genes: 541229.3.5320_3.peg

27. Pyruvate Kinase, EC 2.7.1.40
   ADP + H+ + Phosphoenolpyruvate => ATP + Pyruvate  (cytosol)
   Genes: 541229.3.3352_36.peg or 541229.3.4757_36.peg

28. L-Lactate Dehydrogenase, EC 1.1.1.27
   L-lactate + NAD+ <=> H+ + NADH + Pyruvate  (cytosol)
   Genes: CT43_RS09715 or CT43_RS24650 or CT43_RS25535

29. fructose-1-phosphate kinase, EC 2.7.1.56
   ATP + D-Fructose 1-phosphate => ADP + D-Fructose 1,6-bisphosphate + H+  (cytosol)
   Genes: unknown gene and CT43_RS18485

30. glucose-1-phosphate adenylyltransferase, EC 2.7.7.27
   ATP + D-Glucose 1-phosphate + H+ => ADP alpha-D-glucoside(2-) + Diphosphate  (cytosol)
   Genes: CT43_RS24625 and CT43_RS24630

31. ATPD-glucose 6-phosphotransferase, EC 2.7.1.1
   ATP + beta D-glucose => ADP + beta-D-glucose 6-phosphate + H+  (cytosol)
   Genes: CT43_RS21565

32. Phosphofructokinase, EC 2.7.1.11
   ATP + D-Tagatose 6-phosphate => ADP + H+ + D-Tagatose 1,6-biphosphate  (cytosol)
   Genes: (CT43_RS18485 and unknown gene) or CT43_RS23245

Genes: CT43_RS26410, CT43_RS23565, CT43_RS11230, CT43_RS13460, CT43_RS22090, CT43_RS17700, CT43_RS06480, CT43_RS04580, 541229.3.5320_3.peg, 541229.3.5543_5.peg, 541229.3.5175_10.peg, 541229.3.5541_10.peg, CT43_RS18485, CT43_RS24755, 541229.3.5324_11.peg, 541229.3.4741_15.peg, 541229.3.843_12.peg, CT43_RS24625, CT43_RS24630, CT43_RS21565, CT43_RS09715, CT43_RS24650, CT43_RS25535, CT43_RS20065, CT43_RS14090, CT43_RS21060, CT43_RS20060, CT43_RS14085, 541229.3.4758_22.peg, CT43_RS23245, 541229.3.5053_27.peg, 541229.3.5323_30.peg, 541229.3.2465_33.peg, 541229.3.5321_34.peg, 541229.3.3352_36.peg, 541229.3.4757_36.peg, CT43_RS12250, 541229.3.5322_45.peg